Phenylalanine metabolism in [Clostridium] sp. CAG:568 (metagenomic species pangenome msp_1111)
Subsystem of Gut microbiome atlas model msp_1111, a genome-scale metabolic model of [Clostridium] sp. CAG:568 (metagenomic species pangenome msp_1111). It holds 4 reactions.
The model file names no subsystems; reactions are grouped by the subsystem or pathway that their identifiers have in BiGG, VMH, KEGG or MetaCyc, so a group may be only a fragment of its pathway.

1. acetaldehyde:NAD+ oxidoreductase (CoA-acetylating) (rxn00171), EC 1.2.1.10
   NAD + CoA + Acetaldehyde -> NADH + Acetyl-CoA + H+  (cytosol)

2. Phenylpropanoate:NAD+ delta2-oxidoreductase (rxn01610), EC 1.3.1.31
   NADH + H+ + (E)-Cinnamate -> NAD + Phenylpropanoate  (cytosol)

3. 2-hydroxy-6-ketonona-2,4-dienedioic acid hydrolase (rxn01895), EC 3.7.1.-
   H2O + 2-Hydroxy-6-oxonona-2,4-diene-1,9-dioate -> Succinate + H+ + Oxopent-4-enoate  (cytosol)

4. 2-hydroxy-6-ketononotrienedioate hydrolase (rxn04604), EC 3.7.1.-
   H2O + 2-Hydroxy-6-ketononatrienedioate -> H+ + Fumarate + Oxopent-4-enoate  (cytosol)